A KEGG organism pathway
Organism: Bacillus subtilis subsp. natto BEST195 (Prokaryotes > Bacteria > Bacilli > Bacillus) (part 1 of 2)
The steps and any description are KEGG's general ones. This genome's genes are matched to them by orthology.

Reaction sequence 1:
Step 1: GTP => 2,5-Diamino-6-(5-phospho-D-ribosylamino)pyrimidin-4(3H)-one. GTP + 4 H2O <=> Formate + 2,5-Diamino-6-(5-phospho-D-ribosylamino)pyrimidin-4(3H)-one + 2 Orthophosphate (R00425, EC 3.5.4.25). Catalysed by 3,4-dihydroxy 2-butanone 4-phosphate synthase / GTP cyclohydrolase II: ribA (BSNT_08730).
Step 2: 2,5-Diamino-6-(5-phospho-D-ribosylamino)pyrimidin-4(3H)-one => 5-Amino-6-(5'-phosphoribosylamino)uracil. 2,5-Diamino-6-(5-phospho-D-ribosylamino)pyrimidin-4(3H)-one + H2O <=> 5-Amino-6-(5'-phosphoribosylamino)uracil + Ammonia (R03459, EC 3.5.4.26). Catalysed by diaminohydroxyphosphoribosylaminopyrimidine deaminase / 5-amino-6-(5-phosphoribosylamino)uracil reductase: ribD (BSNT_08732).
Step 3: 5-Amino-6-(5'-phosphoribosylamino)uracil => 5-Amino-6-(5'-phospho-D-ribitylamino)uracil. 5-Amino-6-(5'-phospho-D-ribitylamino)uracil + NADP+ <=> 5-Amino-6-(5'-phosphoribosylamino)uracil + NADPH + H+ (R03458, EC 1.1.1.193). Catalysed by diaminohydroxyphosphoribosylaminopyrimidine deaminase / 5-amino-6-(5-phosphoribosylamino)uracil reductase: ribD.
Step 4: 5-Amino-6-(5'-phospho-D-ribitylamino)uracil => 5-Amino-6-(1-D-ribitylamino)uracil. 5-Amino-6-(5'-phospho-D-ribitylamino)uracil + H2O <=> 5-Amino-6-(1-D-ribitylamino)uracil + Orthophosphate (R07280, EC 3.1.3.104). Catalysed by 5-amino-6-(5-phospho-D-ribitylamino)uracil phosphatase: ycsE (BSNT_06749), yitU (BSNT_07547), ywtE (BSNT_10229).
Step 5: New starting compound: D-Ribulose 5-phosphate => L-3,4-Dihydroxybutan-2-one 4-phosphate. D-Ribulose 5-phosphate <=> L-3,4-Dihydroxybutan-2-one 4-phosphate + Formate (R07281, EC 4.1.99.12). Catalysed by 3,4-dihydroxy 2-butanone 4-phosphate synthase / GTP cyclohydrolase II: ribA.
Step 6: 5-Amino-6-(1-D-ribitylamino)uracil + L-3,4-Dihydroxybutan-2-one 4-phosphate => 6,7-Dimethyl-8-(D-ribityl)lumazine. 5-Amino-6-(1-D-ribitylamino)uracil + L-3,4-Dihydroxybutan-2-one 4-phosphate <=> 6,7-Dimethyl-8-(D-ribityl)lumazine + 2 H2O + Orthophosphate (R04457, EC 2.5.1.78). Catalysed by 6,7-dimethyl-8-ribityllumazine synthase: ribH (BSNT_08729).
Step 7: 6,7-Dimethyl-8-(D-ribityl)lumazine => Riboflavin. 2 6,7-Dimethyl-8-(D-ribityl)lumazine <=> Riboflavin + 5-Amino-6-(1-D-ribitylamino)uracil (R00066, EC 2.5.1.9). Catalysed by riboflavin synthase: ribE (BSNT_08731).
Step 8: Riboflavin => FMN. ATP + Riboflavin <=> ADP + FMN (R00549, EC 2.7.1.26). Catalysed by riboflavin kinase / FMN adenylyltransferase: ribC (BSNT_08182).
Step 9: FMN => FAD. ATP + FMN <=> Diphosphate + FAD (R00161, EC 2.7.7.2). Catalysed by riboflavin kinase / FMN adenylyltransferase: ribC.

Reaction sequence 2:
Step 1: Chorismate <=> Isochorismate (R01717, EC 5.4.4.2). Catalysed by menaquinone-specific isochorismate synthase: menF (BSNT_09506).
Step 2: Isochorismate => 2-Succinyl-5-enolpyruvyl-6-hydroxy-3-cyclohexene-1-carboxylate. Isochorismate + 2-Oxoglutarate <=> 2-Succinyl-5-enolpyruvyl-6-hydroxy-3-cyclohexene-1-carboxylate + CO2 (R08165, EC 2.2.1.9). Catalysed by 2-succinyl-5-enolpyruvyl-6-hydroxy-3-cyclohexene-1-carboxylate synthase: menD (BSNT_09505).
Step 3: 2-Succinyl-5-enolpyruvyl-6-hydroxy-3-cyclohexene-1-carboxylate => (1R,6R)-6-Hydroxy-2-succinylcyclohexa-2,4-diene-1-carboxylate. 2-Succinyl-5-enolpyruvyl-6-hydroxy-3-cyclohexene-1-carboxylate <=> (1R,6R)-6-Hydroxy-2-succinylcyclohexa-2,4-diene-1-carboxylate + Pyruvate (R08166, EC 4.2.99.20). Catalysed by 2-succinyl-6-hydroxy-2,4-cyclohexadiene-1-carboxylate synthase: ytxM (BSNT_09504).
Step 4: (1R,6R)-6-Hydroxy-2-succinylcyclohexa-2,4-diene-1-carboxylate => 2-Succinylbenzoate. 2-Succinylbenzoate + H2O <=> (1R,6R)-6-Hydroxy-2-succinylcyclohexa-2,4-diene-1-carboxylate (R04031, EC 4.2.1.113). Catalysed by o-succinylbenzoate synthase: menC (BSNT_09501).
Step 5: 2-Succinylbenzoate => 2-Succinylbenzoyl-CoA. ATP + 2-Succinylbenzoate + CoA <=> AMP + Diphosphate + 2-Succinylbenzoyl-CoA (R04030, EC 6.2.1.26). Catalysed by o-succinylbenzoate---CoA ligase: menE (BSNT_09502).
Step 6: 2-Succinylbenzoyl-CoA => 1,4-Dihydroxy-2-naphthoyl-CoA. 2-Succinylbenzoyl-CoA <=> 1,4-Dihydroxy-2-naphthoyl-CoA + H2O (R07263, EC 4.1.3.36). Catalysed by naphthoate synthase: menB (BSNT_09503).
Step 7: 1,4-Dihydroxy-2-naphthoyl-CoA => 1,4-Dihydroxy-2-naphthoate. 1,4-Dihydroxy-2-naphthoyl-CoA + H2O <=> 1,4-Dihydroxy-2-naphthoate + CoA (R07262, EC 3.1.2.28). Catalysed by 1,4-dihydroxy-2-naphthoyl-CoA hydrolase: yuxO (BSNT_09630).
Step 8: 1,4-Dihydroxy-2-naphthoate + all-trans-Polyprenyl diphosphate => Demethylmenaquinol. all-trans-Polyprenyl diphosphate + 1,4-Dihydroxy-2-naphthoate <=> Demethylmenaquinol + Diphosphate + CO2 (R10757, EC 2.5.1.74). Catalysed by 1,4-dihydroxy-2-naphthoate polyprenyltransferase: menA (BSNT_10513).
Step 9: Demethylmenaquinol => Menaquinol. Demethylmenaquinol + S-Adenosyl-L-methionine <=> Menaquinol + S-Adenosyl-L-homocysteine (R09736, EC 2.1.1.163). Catalysed by demethylmenaquinone methyltransferase / 2-methoxy-6-polyprenyl-1,4-benzoquinol methylase: ubiE (BSNT_08672).

Reaction sequence 3:
Step 1: L-Glutamyl-tRNA(Glu) => (S)-4-Amino-5-oxopentanoate. L-Glutamyl-tRNA(Glu) + NADPH + H+ <=> (S)-4-Amino-5-oxopentanoate + tRNA(Glu) + NADP+ (R04109, EC 1.2.1.70). Catalysed by glutamyl-tRNA reductase: hemA (BSNT_09222).
Step 2: (S)-4-Amino-5-oxopentanoate => 5-Aminolevulinate. 5-Aminolevulinate <=> (S)-4-Amino-5-oxopentanoate (R02272, EC 5.4.3.8). Catalysed by glutamate-1-semialdehyde 2,1-aminomutase: gsaB (BSNT_07256), hemL (BSNT_09217).
Step 3: 5-Aminolevulinate => Porphobilinogen. 2 5-Aminolevulinate <=> Porphobilinogen + 2 H2O (R00036, EC 4.2.1.24). Catalysed by porphobilinogen synthase: hemB (BSNT_09218).
Step 4: Porphobilinogen => Hydroxymethylbilane. 4 Porphobilinogen + H2O <=> Hydroxymethylbilane + 4 Ammonia (R00084, EC 2.5.1.61). Catalysed by hydroxymethylbilane synthase: hemC (BSNT_09220).
Step 5: Hydroxymethylbilane => Uroporphyrinogen III. Hydroxymethylbilane <=> Uroporphyrinogen III + H2O (R03165, EC 4.2.1.75). Catalysed by uroporphyrinogen-III synthase: yjjA (BSNT_07694), hemD (BSNT_09219); uroporphyrinogen III methyltransferase / synthase: nasF (BSNT_06657).
Step 6: Uroporphyrinogen III => Coproporphyrinogen III. Uroporphyrinogen III <=> Coproporphyrinogen III + 4 CO2 (R03197, EC 4.1.1.37). Catalysed by uroporphyrinogen decarboxylase: hemE (BSNT_07448).
Step 7: Coproporphyrinogen III => Coproporphyrin III. Coproporphyrinogen III + 3 Oxygen <=> Coproporphyrin III + 3 Hydrogen peroxide (R04178, EC 1.3.3.15). Catalysed by protoporphyrinogen/coproporphyrinogen III oxidase: hemY (BSNT_07450).
Step 8: Coproporphyrin III => Fe-coproporphyrin III. Fe-coproporphyrin III + 2 H+ <=> Coproporphyrin III + Fe2+ (R11329, EC 4.99.1.9). Catalysed by protoporphyrin/coproporphyrin ferrochelatase: hemH (BSNT_07449).
Step 9: Fe-coproporphyrin III => Heme. Fe-coproporphyrin III + 2 Hydrogen peroxide <=> Heme + 2 CO2 + 4 H2O (R11522, EC 1.3.98.5). Catalysed by hydrogen peroxide-dependent heme synthase: ywfI (BSNT_10425).

Reaction sequence 4:
Step 1: Sulfur-carrier protein => Adenylyl-[sulfur-carrier protein]. Sulfur-carrier protein + ATP <=> Adenylyl-[sulfur-carrier protein] + Diphosphate (R07459, EC 2.7.7.73). Catalysed by sulfur carrier protein ThiS adenylyltransferase: thiF (BSNT_07613).
Step 2: Adenylyl-[sulfur-carrier protein] => Thiocarboxy-[sulfur-carrier protein]. [Enzyme]-S-sulfanylcysteine + Adenylyl-[sulfur-carrier protein] + Reduced acceptor <=> AMP + Thiocarboxy-[sulfur-carrier protein] + [Enzyme]-cysteine + Acceptor (R07461, EC 2.8.1.4). Catalysed by tRNA uracil 4-sulfurtransferase: BSNT_09374.
Step 3: New starting compound: Glycine => Iminoglycine. Glycine + Oxygen <=> Iminoglycine + Hydrogen peroxide (R07463, EC 1.4.3.19). Catalysed by glycine oxidase: goxB (BSNT_07610).
Step 4: 1-Deoxy-D-xylulose 5-phosphate + Iminoglycine + Thiocarboxy-[sulfur-carrier protein] => 2-[(2R,5Z)-2-Carboxy-4-methylthiazol-5(2H)-ylidene]ethyl phosphate. 1-Deoxy-D-xylulose 5-phosphate + Iminoglycine + Thiocarboxy-[sulfur-carrier protein] <=> 2-[(2R,5Z)-2-Carboxy-4-methylthiazol-5(2H)-ylidene]ethyl phosphate + Sulfur-carrier protein + 2 H2O (R10247, EC 2.8.1.10). Catalysed by thiazole synthase: thiG (BSNT_07612).
Step 5: 2-[(2R,5Z)-2-Carboxy-4-methylthiazol-5(2H)-ylidene]ethyl phosphate <=> 2-(2-Carboxy-4-methylthiazol-5-yl)ethyl phosphate (R09977, EC 5.3.99.10). Catalysed by thiazole tautomerase (transcriptional regulator TenI): tenI (BSNT_07609).
Step 6: New starting compound: Aminoimidazole ribotide => 4-Amino-2-methyl-5-(phosphooxymethyl)pyrimidine. Aminoimidazole ribotide + S-Adenosyl-L-methionine <=> 4-Amino-2-methyl-5-(phosphooxymethyl)pyrimidine + 5'-Deoxyadenosine + L-Methionine + Formate + CO (R03472, EC 4.1.99.17). Catalysed by phosphomethylpyrimidine synthase: thiC (BSNT_07285).
Step 7: 4-Amino-2-methyl-5-(phosphooxymethyl)pyrimidine => 4-Amino-5-hydroxymethyl-2-methylpyrimidine diphosphate. ATP + 4-Amino-2-methyl-5-(phosphooxymethyl)pyrimidine <=> ADP + 4-Amino-5-hydroxymethyl-2-methylpyrimidine diphosphate (R04509, EC 2.7.4.7). Catalysed by hydroxymethylpyrimidine/phosphomethylpyrimidine kinase: yjbV (BSNT_07614).
Step 8: 4-Amino-5-hydroxymethyl-2-methylpyrimidine diphosphate + 2-(2-Carboxy-4-methylthiazol-5-yl)ethyl phosphate => Thiamin monophosphate. 4-Amino-5-hydroxymethyl-2-methylpyrimidine diphosphate + 2-(2-Carboxy-4-methylthiazol-5-yl)ethyl phosphate <=> Thiamin monophosphate + Diphosphate + CO2 (R10712, EC 2.5.1.3). Catalysed by thiamine-phosphate pyrophosphorylase: thiE (BSNT_10489).
Step 9: Thiamin monophosphate => Thiamin diphosphate. ATP + Thiamin monophosphate <=> ADP + Thiamin diphosphate (R00617, EC 2.7.4.16). Catalysed by thiamine-monophosphate kinase: thiL (BSNT_06963).

Reaction sequence 5:
Step 1: L-Glutamyl-tRNA(Glu) => (S)-4-Amino-5-oxopentanoate. Reaction R04109 (hemA), as in step 1 of reaction sequence 3.
Step 2: (S)-4-Amino-5-oxopentanoate => 5-Aminolevulinate. Reaction R02272 (gsaB, hemL), as in step 2 of reaction sequence 3.
Step 3: 5-Aminolevulinate => Porphobilinogen. Reaction R00036 (hemB), as in step 3 of reaction sequence 3.
Step 4: Porphobilinogen => Hydroxymethylbilane. Reaction R00084 (hemC), as in step 4 of reaction sequence 3.
Step 5: Hydroxymethylbilane => Uroporphyrinogen III. Reaction R03165 (yjjA, hemD, nasF), as in step 5 of reaction sequence 3.
Step 6: Uroporphyrinogen III => Precorrin 2. 2 S-Adenosyl-L-methionine + Uroporphyrinogen III <=> 2 S-Adenosyl-L-homocysteine + Precorrin 2 (R03194, EC 2.1.1.107). Catalysed by uroporphyrin-III C-methyltransferase: ylnD (BSNT_08072); uroporphyrinogen III methyltransferase / synthase: nasF.
Step 7: Precorrin 2 => Sirohydrochlorin. Precorrin 2 + NAD+ <=> Sirohydrochlorin + NADH + H+ (R03947, EC 1.3.1.76). Catalysed by precorrin-2 dehydrogenase: ylnF (BSNT_08074).
Step 8: Sirohydrochlorin => Siroheme. Siroheme + 2 H+ <=> Fe2+ + Sirohydrochlorin (R02864, EC 4.99.1.4). Catalysed by sirohydrochlorin ferrochelatase: ylnE (BSNT_08073).

Reaction sequence 6 (genes listed for only part of it):
Step 1: GTP => Formamidopyrimidine nucleoside triphosphate. GTP + H2O <=> Formamidopyrimidine nucleoside triphosphate (R00428, EC 3.5.4.16). Catalysed by GTP cyclohydrolase IA: folE (BSNT_08675); GTP cyclohydrolase IB: yciA (BSNT_06663).
Step 2: Formamidopyrimidine nucleoside triphosphate => 2,5-Diaminopyrimidine nucleoside triphosphate. Formamidopyrimidine nucleoside triphosphate + H2O <=> 2,5-Diaminopyrimidine nucleoside triphosphate + Formate (R05046, EC 3.5.4.16). Catalysed by GTP cyclohydrolase IA: folE; GTP cyclohydrolase IB: yciA.
Step 3: 2,5-Diaminopyrimidine nucleoside triphosphate <=> 2,5-Diamino-6-(5'-triphosphoryl-3',4'-trihydroxy-2'-oxopentyl)-amino-4-oxopyrimidine (R05048, EC 3.5.4.16). Catalysed by GTP cyclohydrolase IA: folE; GTP cyclohydrolase IB: yciA.
Step 4: 2,5-Diamino-6-(5'-triphosphoryl-3',4'-trihydroxy-2'-oxopentyl)-amino-4-oxopyrimidine => 7,8-Dihydroneopterin 3'-triphosphate. 7,8-Dihydroneopterin 3'-triphosphate + H2O <=> 2,5-Diamino-6-(5'-triphosphoryl-3',4'-trihydroxy-2'-oxopentyl)-amino-4-oxopyrimidine (R04639, EC 3.5.4.16). Catalysed by GTP cyclohydrolase IA: folE; GTP cyclohydrolase IB: yciA.
Step 5: 7,8-Dihydroneopterin 3'-triphosphate => Dihydroneopterin phosphate. Reaction R04638. No gene is listed for this step.
Step 6: Dihydroneopterin phosphate => 7,8-Dihydroneopterin. Reaction R04621. No gene is listed for this step.
Alternative to steps 5-6: 7,8-Dihydroneopterin 3'-triphosphate => 7,8-Dihydroneopterin. 7,8-Dihydroneopterin 3'-triphosphate + 3 H2O <=> 7,8-Dihydroneopterin + 3 Orthophosphate (R04620, EC 3.1.3.1). Catalysed by alkaline phosphatase: phoB (BSNT_06937), phoA (BSNT_07373); alkaline phosphatase D: phoD (BSNT_06577).
Step 7: 7,8-Dihydroneopterin => 6-(Hydroxymethyl)-7,8-dihydropterin. 7,8-Dihydroneopterin <=> Glycolaldehyde + 6-(Hydroxymethyl)-7,8-dihydropterin (R03504, EC 4.1.2.25). Catalysed by 7,8-dihydroneopterin aldolase/epimerase/oxygenase: folB (BSNT_06351).
Step 8: 6-(Hydroxymethyl)-7,8-dihydropterin => 6-Hydroxymethyl-7,8-dihydropterin diphosphate. ATP + 6-(Hydroxymethyl)-7,8-dihydropterin <=> AMP + 6-Hydroxymethyl-7,8-dihydropterin diphosphate (R03503, EC 2.7.6.3). Catalysed by 2-amino-4-hydroxy-6-hydroxymethyldihydropteridine diphosphokinase: folK (BSNT_06352).
Step 9: From the product of step 7: 6-(Hydroxymethyl)-7,8-dihydropterin => Dihydropteroate. 6-(Hydroxymethyl)-7,8-dihydropterin + 4-Aminobenzoate <=> Dihydropteroate + H2O (R03066, EC 2.5.1.15). Catalysed by dihydropteroate synthase: sul (BSNT_06350).
Step 10: From the product of step 8: 6-Hydroxymethyl-7,8-dihydropterin diphosphate => Dihydropteroate. 6-Hydroxymethyl-7,8-dihydropterin diphosphate + 4-Aminobenzoate <=> Diphosphate + Dihydropteroate (R03067, EC 2.5.1.15). Catalysed by dihydropteroate synthase: sul.
Step 11: Dihydropteroate => Dihydrofolate. ATP + Dihydropteroate + L-Glutamate <=> ADP + Orthophosphate + Dihydrofolate (R02237, EC 6.3.2.12, 6.3.2.17). Catalysed by dihydrofolate synthase / folylpolyglutamate synthase: folC (BSNT_09212).
Step 12: Dihydrofolate <=> Tetrahydrofolate. Tetrahydrofolate + NAD+ <=> Dihydrofolate + NADH + H+ (R00936, EC 1.5.1.3). Catalysed by dihydrofolate reductase: dfrA (BSNT_08571). Alternatively: Tetrahydrofolate + NADP+ <=> Dihydrofolate + NADPH + H+ (R00939, EC 1.5.1.3). Catalysed by dihydrofolate reductase: dfrA.

Reaction sequence 7:
Step 1: UMP <=> UDP. ATP + UMP <=> ADP + UDP (R00158, EC 2.7.4.22). Catalysed by uridylate kinase: pyrH (BSNT_08166).
Step 2: UDP <=> UTP. ATP + UDP <=> ADP + UTP (R00156, EC 2.7.4.6). Catalysed by nucleoside-diphosphate kinase: ndk (BSNT_08670).
Step 3: UTP => CTP. ATP + UTP + Ammonia <=> ADP + Orthophosphate + CTP (R00571, EC 6.3.4.2). Catalysed by CTP synthase: pyrG (BSNT_10371). Alternatively: ATP + UTP + L-Glutamine + H2O <=> ADP + Orthophosphate + CTP + L-Glutamate (R00573, EC 6.3.4.2). Catalysed by CTP synthase: pyrG.
Step 4: CTP <=> CDP. ATP + CDP <=> ADP + CTP (R00570, EC 2.7.4.6). Catalysed by nucleoside-diphosphate kinase: ndk.

Reaction sequence 8:
Step 1: L-Aspartate => Iminoaspartate. L-Aspartate + Oxygen <=> Iminoaspartate + Hydrogen peroxide (R00481, EC 1.4.3.16). Catalysed by L-aspartate oxidase: nadB (BSNT_09190).
Step 2: Iminoaspartate => Quinolinate. Quinolinate + 2 H2O + Orthophosphate <=> Iminoaspartate + Glycerone phosphate (R04292, EC 2.5.1.72). Catalysed by quinolinate synthase: nadA (BSNT_09188).
Step 3: Quinolinate => Nicotinate D-ribonucleotide. Nicotinate D-ribonucleotide + Diphosphate + CO2 <=> Quinolinate + 5-Phospho-alpha-D-ribose 1-diphosphate (R03348, EC 2.4.2.19). Catalysed by nicotinate-nucleotide pyrophosphorylase (carboxylating): nadC (BSNT_09189).
Step 4: Nicotinate D-ribonucleotide => Deamino-NAD+. ATP + Nicotinate D-ribonucleotide <=> Diphosphate + Deamino-NAD+ (R03005, EC 2.7.7.18). Catalysed by nicotinate-nucleotide adenylyltransferase: nadD (BSNT_09010).
Step 5: Deamino-NAD+ => NAD+. ATP + Deamino-NAD+ + Ammonia <=> AMP + Diphosphate + NAD+ (R00189, EC 6.3.1.5). Catalysed by NAD+ synthase: nadE (BSNT_06639).

Reaction sequence 9:
Step 1: L-Valine <=> 3-Methyl-2-oxobutanoic acid. L-Valine + 2-Oxoglutarate <=> 3-Methyl-2-oxobutanoic acid + L-Glutamate (R01214, EC 2.6.1.42). Catalysed by branched-chain amino acid aminotransferase: ybgE (BSNT_06547), ywaA (BSNT_10523).
Step 2: 3-Methyl-2-oxobutanoic acid => 2-Dehydropantoate. 5,10-Methylenetetrahydrofolate + 3-Methyl-2-oxobutanoic acid + H2O <=> Tetrahydrofolate + 2-Dehydropantoate (R01226, EC 2.1.2.11). Catalysed by 3-methyl-2-oxobutanoate hydroxymethyltransferase: panB (BSNT_08637).
Step 3: 2-Dehydropantoate => (R)-Pantoate. (R)-Pantoate + NADP+ <=> 2-Dehydropantoate + NADPH + H+ (R02472, EC 1.1.1.169). Catalysed by 2-dehydropantoate 2-reductase: ykpB (BSNT_07942), ylbQ (BSNT_08020).
Step 4: New starting compound: L-Aspartate => beta-Alanine. L-Aspartate <=> beta-Alanine + CO2 (R00489, EC 4.1.1.11). Catalysed by aspartate 1-decarboxylase: panD (BSNT_08635).
Step 5: (R)-Pantoate + beta-Alanine => Pantothenate. ATP + (R)-Pantoate + beta-Alanine <=> AMP + Diphosphate + Pantothenate (R02473, EC 6.3.2.1). Catalysed by pantoate--beta-alanine ligase: panC (BSNT_08636).

Reaction sequence 10:
Step 1: Pantothenate => D-4'-Phosphopantothenate. ATP + Pantothenate <=> ADP + D-4'-Phosphopantothenate (R03018, EC 2.7.1.33). Catalysed by type I pantothenate kinase: coaA (BSNT_08802); type III pantothenate kinase: yacB (BSNT_06343).
Step 2: D-4'-Phosphopantothenate => (R)-4'-Phosphopantothenoyl-L-cysteine. CTP + D-4'-Phosphopantothenate + L-Cysteine <=> CMP + Diphosphate + (R)-4'-Phosphopantothenoyl-L-cysteine (R04231, EC 6.3.2.5). Catalysed by phosphopantothenoylcysteine decarboxylase / phosphopantothenate---cysteine ligase: yloI (BSNT_08082).
Step 3: (R)-4'-Phosphopantothenoyl-L-cysteine => Pantetheine 4'-phosphate. (R)-4'-Phosphopantothenoyl-L-cysteine <=> Pantetheine 4'-phosphate + CO2 (R03269, EC 4.1.1.36). Catalysed by phosphopantothenoylcysteine decarboxylase / phosphopantothenate---cysteine ligase: yloI.
Step 4: Pantetheine 4'-phosphate => Dephospho-CoA. ATP + Pantetheine 4'-phosphate <=> Diphosphate + Dephospho-CoA (R03035, EC 2.7.7.3). Catalysed by pantetheine-phosphate adenylyltransferase: coaD (BSNT_08010).
Step 5: Dephospho-CoA => CoA. ATP + Dephospho-CoA <=> ADP + CoA (R00130, EC 2.7.1.24). Catalysed by dephospho-CoA kinase: ytaG (BSNT_09326).

Reaction sequence 11 (genes listed for only part of it):
Step 1: Pimeloyl-[acyl-carrier protein] => 8-Amino-7-oxononanoate. Pimeloyl-[acyl-carrier protein] + L-Alanine <=> 8-Amino-7-oxononanoate + Acyl-carrier protein + CO2 (R10124, EC 2.3.1.47). Catalysed by 8-amino-7-oxononanoate synthase: BSNT_09442.
Step 2: New starting compound: Pimeloyl-CoA => 8-Amino-7-oxononanoate. Pimeloyl-CoA + L-Alanine <=> 8-Amino-7-oxononanoate + CoA + CO2 (R03210, EC 2.3.1.47). Catalysed by 8-amino-7-oxononanoate synthase: BSNT_09442.
Step 3: 8-Amino-7-oxononanoate => 7,8-Diaminononanoate. Reaction R03231. No gene is listed for this step.
Alternative to step 3: 8-Amino-7-oxononanoate => 7,8-Diaminononanoate. L-Lysine + 8-Amino-7-oxononanoate <=> L-2-Aminoadipate 6-semialdehyde + 7,8-Diaminononanoate (R10699, EC 2.6.1.105). Catalysed by lysine---8-amino-7-oxononanoate aminotransferase: bioA (BSNT_09443).
Step 4: 7,8-Diaminononanoate => Dethiobiotin. ATP + 7,8-Diaminononanoate + CO2 <=> ADP + Orthophosphate + Dethiobiotin (R03182, EC 6.3.3.3). Catalysed by dethiobiotin synthetase: bioD (BSNT_09441).
Step 5: Dethiobiotin => Biotin. Dethiobiotin + Sulfur donor + 2 S-Adenosyl-L-methionine + 2 e- + 2 H+ <=> Biotin + 2 L-Methionine + 2 5'-Deoxyadenosine (R01078, EC 2.8.1.6). Catalysed by biotin synthase: bioB (BSNT_09440).

The pathway described above: Biosynthesis of cofactors - Bacillus subtilis subsp. natto BEST195
KEGG pathway bso01240
Class: Pathway map
